Pathway: Metabolic pathways - Staphylococcus aureus subsp. aureus ST228/18341 (MRSA) (part 1 of 6)
KEGG pathway saux01100
Organism: Staphylococcus aureus subsp. aureus ST228/18341 (MRSA) (Prokaryotes > Bacteria > Bacilli > Staphylococcus)
Projected from a reference pathway through KEGG orthologs, so not all of it need apply to this organism.
Class: Pathway map

## Citrate cycle (TCA cycle, Krebs cycle) (module M00009, complete in this genome)
1) Acetyl-CoA + Oxaloacetate <=> Citrate. Citrate + CoA <=> Acetyl-CoA + H2O + Oxaloacetate (R00351, EC 2.3.3.5). Catalysed by 2-methylcitrate synthase: citZ (SAI6T6_1012330).
2) Citrate <=> Isocitrate. Citrate <=> cis-Aconitate + H2O (R01325, EC 4.2.1.3). Catalysed by aconitate hydratase A / 2-methylisocitrate dehydratase: acnA (SAI6T6_1009670). Then: Isocitrate <=> cis-Aconitate + H2O (R01900, EC 4.2.1.3). Catalysed by aconitate hydratase A / 2-methylisocitrate dehydratase: acnA. Alternatively: Citrate <=> Isocitrate (R01324, EC 4.2.1.3). Catalysed by aconitate hydratase A / 2-methylisocitrate dehydratase: acnA.
3) Isocitrate <=> 2-Oxoglutarate. Isocitrate + NADP+ <=> Oxalosuccinate + NADPH + H+ (R01899, EC 1.1.1.42). Catalysed by isocitrate dehydrogenase: icd (SAI6T6_1012320). Then: Oxalosuccinate <=> 2-Oxoglutarate + CO2 (R00268, EC 1.1.1.42). Catalysed by isocitrate dehydrogenase: icd. Alternatively: Isocitrate + NADP+ <=> 2-Oxoglutarate + CO2 + NADPH + H+ (R00267, EC 1.1.1.42). Catalysed by isocitrate dehydrogenase: icd.
4) 2-Oxoglutarate + Enzyme N6-(lipoyl)lysine => [Dihydrolipoyllysine-residue succinyltransferase] S-succinyldihydrolipoyllysine. 2-Oxoglutarate + Thiamin diphosphate <=> 3-Carboxy-1-hydroxypropyl-ThPP + CO2 (R00621, EC 1.2.4.2). Catalysed by 2-oxoglutarate dehydrogenase E1 component: odhA (SAI6T6_1010190). Then: 3-Carboxy-1-hydroxypropyl-ThPP + Enzyme N6-(lipoyl)lysine <=> [Dihydrolipoyllysine-residue succinyltransferase] S-succinyldihydrolipoyllysine + Thiamin diphosphate (R03316, EC 1.2.4.2). Catalysed by 2-oxoglutarate dehydrogenase E1 component: odhA. Alternatively: 2-Oxoglutarate + Enzyme N6-(lipoyl)lysine <=> [Dihydrolipoyllysine-residue succinyltransferase] S-succinyldihydrolipoyllysine + CO2 (R01700, EC 1.2.4.2). Catalysed by 2-oxoglutarate dehydrogenase E1 component: odhA.
5) [Dihydrolipoyllysine-residue succinyltransferase] S-succinyldihydrolipoyllysine => Succinyl-CoA + Enzyme N6-(dihydrolipoyl)lysine. Succinyl-CoA + Enzyme N6-(dihydrolipoyl)lysine <=> CoA + [Dihydrolipoyllysine-residue succinyltransferase] S-succinyldihydrolipoyllysine (R02570, EC 2.3.1.61). Catalysed by 2-oxoglutarate dehydrogenase E2 component (dihydrolipoamide succinyltransferase): odhB (SAI6T6_1010180).
6) Enzyme N6-(dihydrolipoyl)lysine <=> Enzyme N6-(lipoyl)lysine. Enzyme N6-(dihydrolipoyl)lysine + NAD+ <=> Enzyme N6-(lipoyl)lysine + NADH + H+ (R07618, EC 1.8.1.4). Catalysed by dihydrolipoyl dehydrogenase: pdhD (SAI6T6_1007770), SAI6T6_1011020.
- Alternative to steps 4-5: 2-Oxoglutarate <=> Succinyl-CoA. 2 Reduced ferredoxin + Succinyl-CoA + CO2 + 2 H+ <=> 2 Oxidized ferredoxin + 2-Oxoglutarate + CoA (R01197, EC 1.2.7.11, 1.2.7.3). Catalysed by 2-oxoglutarate/2-oxoacid ferredoxin oxidoreductase subunit alpha: SAI6T6_1009250; 2-oxoglutarate/2-oxoacid ferredoxin oxidoreductase subunit beta: SAI6T6_1009260.
7) Succinyl-CoA <=> Succinate. ATP + Succinate + CoA <=> ADP + Orthophosphate + Succinyl-CoA (R00405, EC 6.2.1.5). Catalysed by succinyl-CoA synthetase alpha subunit: sucD (SAI6T6_1008870); succinyl-CoA synthetase beta subunit: sucC (SAI6T6_1008860).
8) Succinate <=> Fumarate. Quinone + Succinate <=> Hydroquinone + Fumarate (R02164, EC 1.3.5.1). Catalysed by succinate dehydrogenase flavoprotein subunit: sdhA (SAI6T6_1008150); succinate dehydrogenase iron-sulfur subunit: sdhB (SAI6T6_1008160); succinate dehydrogenase cytochrome b subunit: sdhC (SAI6T6_1008140).
9) Fumarate <=> (S)-Malate. (S)-Malate <=> Fumarate + H2O (R01082, EC 4.2.1.2). Catalysed by fumarate hydratase, class II: fumC (SAI6T6_1013680).
10) (S)-Malate <=> Oxaloacetate. (S)-Malate + Quinone <=> Oxaloacetate + Hydroquinone (R00361, EC 1.1.5.4). Catalysed by malate dehydrogenase (quinone): mqo1 (SAI6T6_1017480), mqo (SAI6T6_1019420).

## Pentose phosphate pathway (Pentose phosphate cycle) (module M00004, complete in this genome)
1) beta-D-Glucose 6-phosphate <=> D-Glucono-1,5-lactone 6-phosphate. beta-D-Glucose 6-phosphate + NADP+ <=> D-Glucono-1,5-lactone 6-phosphate + NADPH + H+ (R02736, EC 1.1.1.363, 1.1.1.49). Catalysed by glucose-6-phosphate 1-dehydrogenase: SAI6T6_1010910. Alternatively: beta-D-Glucose 6-phosphate + NAD+ <=> D-Glucono-1,5-lactone 6-phosphate + NADH + H+ (R10907, EC 1.1.1.363). Catalysed by glucose-6-phosphate 1-dehydrogenase: SAI6T6_1010910.
2) D-Glucono-1,5-lactone 6-phosphate <=> 6-Phospho-D-gluconate. D-Glucono-1,5-lactone 6-phosphate + H2O <=> 6-Phospho-D-gluconate (R02035, EC 3.1.1.31). Catalysed by 6-phosphogluconolactonase: SAI6T6_1014560.
3) 6-Phospho-D-gluconate <=> D-Ribulose 5-phosphate. 6-Phospho-D-gluconate + NADP+ <=> D-Ribulose 5-phosphate + CO2 + NADPH + H+ (R01528, EC 1.1.1.44). Catalysed by 6-phosphogluconate dehydrogenase: gnd (SAI6T6_1010960). Alternatively: 6-Phospho-D-gluconate + NAD+ <=> D-Ribulose 5-phosphate + CO2 + NADH + H+ (R10221, EC 1.1.1.343). Catalysed by 6-phosphogluconate dehydrogenase: gnd.
4) D-Ribulose 5-phosphate <=> D-Xylulose 5-phosphate (R01529, EC 5.1.3.1). Catalysed by ribulose-phosphate 3-epimerase: cfxE (SAI6T6_1008690).
5) From the product of step 3: D-Ribulose 5-phosphate <=> D-Ribose 5-phosphate. D-Ribose 5-phosphate <=> D-Ribulose 5-phosphate (R01056, EC 5.3.1.6). Catalysed by ribose 5-phosphate isomerase A: rpiA (SAI6T6_1017240).
6) D-Ribose 5-phosphate + D-Xylulose 5-phosphate <=> Sedoheptulose 7-phosphate + D-Glyceraldehyde 3-phosphate. Sedoheptulose 7-phosphate + D-Glyceraldehyde 3-phosphate <=> D-Ribose 5-phosphate + D-Xylulose 5-phosphate (R01641, EC 2.2.1.1). Catalysed by transketolase: tkt (SAI6T6_1009610).
7) Sedoheptulose 7-phosphate + D-Glyceraldehyde 3-phosphate <=> D-Erythrose 4-phosphate + D-Fructose 6-phosphate (R08575, EC 2.2.1.2). Catalysed by transaldolase: SAI6T6_1013050.
8) D-Erythrose 4-phosphate + D-Xylulose 5-phosphate <=> D-Fructose 6-phosphate + D-Glyceraldehyde 3-phosphate. D-Fructose 6-phosphate + D-Glyceraldehyde 3-phosphate <=> D-Erythrose 4-phosphate + D-Xylulose 5-phosphate (R01067, EC 2.2.1.1). Catalysed by transketolase: tkt.
9) D-Fructose 6-phosphate <=> alpha-D-Glucose 6-phosphate. alpha-D-Glucose 6-phosphate <=> D-Fructose 6-phosphate (R13199, EC 5.3.1.9). Catalysed by glucose-6-phosphate isomerase: pgi (SAI6T6_1006710).
10) alpha-D-Glucose 6-phosphate <=> beta-D-Glucose 6-phosphate (R02739, EC 5.3.1.9). Catalysed by glucose-6-phosphate isomerase: pgi.

## Glycolysis (Embden-Meyerhof pathway), glucose => pyruvate (module M00001, complete in this genome)
1) alpha-D-Glucose <=> alpha-D-Glucose 6-phosphate. ATP + alpha-D-Glucose <=> ADP + alpha-D-Glucose 6-phosphate (R01786, EC 2.7.1.2). Catalysed by glucokinase: glcK (SAI6T6_1011200).
2) alpha-D-Glucose 6-phosphate <=> D-Fructose 6-phosphate. Reaction R13199 (pgi), as in step 9 of module M00004.
3) D-Fructose 6-phosphate <=> D-Fructose 1,6-bisphosphate. ATP + D-Fructose 6-phosphate <=> ADP + D-Fructose 1,6-bisphosphate (R00756, EC 2.7.1.11). Catalysed by 6-phosphofructokinase 1: pfkA (SAI6T6_1012360).
4) D-Fructose 1,6-bisphosphate <=> Glycerone phosphate + D-Glyceraldehyde 3-phosphate (R01068, EC 4.1.2.13). Catalysed by fructose-bisphosphate aldolase, class I: fda (SAI6T6_1019410); fructose-bisphosphate aldolase, class II: fba (SAI6T6_1015610).
5) Glycerone phosphate <=> D-Glyceraldehyde 3-phosphate. D-Glyceraldehyde 3-phosphate <=> Glycerone phosphate (R01015, EC 5.3.1.1). Catalysed by triosephosphate isomerase (TIM): tpiA (SAI6T6_1006060).
6) D-Glyceraldehyde 3-phosphate <=> 3-Phospho-D-glyceroyl phosphate. D-Glyceraldehyde 3-phosphate + Orthophosphate + NAD+ <=> 3-Phospho-D-glyceroyl phosphate + NADH + H+ (R01061, EC 1.2.1.12, 1.2.1.59). Catalysed by glyceraldehyde 3-phosphate dehydrogenase (phosphorylating): gapA1 (SAI6T6_1006040); glyceraldehyde-3-phosphate dehydrogenase (NAD(P)+) (phosphorylating): gapA2 (SAI6T6_1012250). Alternatively: D-Glyceraldehyde 3-phosphate + Orthophosphate + NADP+ <=> 3-Phospho-D-glyceroyl phosphate + NADPH + H+ (R01063, EC 1.2.1.59). Catalysed by glyceraldehyde-3-phosphate dehydrogenase (NAD(P)+) (phosphorylating): gapA2.
7) 3-Phospho-D-glyceroyl phosphate <=> 3-Phospho-D-glycerate. ATP + 3-Phospho-D-glycerate <=> ADP + 3-Phospho-D-glyceroyl phosphate (R01512, EC 2.7.2.3). Catalysed by phosphoglycerate kinase: pgk (SAI6T6_1006050).
8) 3-Phospho-D-glycerate <=> 2-Phospho-D-glycerate. 2-Phospho-D-glycerate <=> 3-Phospho-D-glycerate (R01518, EC 5.4.2.11, 5.4.2.12). Catalysed by 2,3-bisphosphoglycerate-dependent phosphoglycerate mutase: SAI6T6_1002850, gpmA (SAI6T6_1017850); 2,3-bisphosphoglycerate-independent phosphoglycerate mutase: gpmI (SAI6T6_1006070).
9) 2-Phospho-D-glycerate <=> Phosphoenolpyruvate. 2-Phospho-D-glycerate <=> Phosphoenolpyruvate + H2O (R00658, EC 4.2.1.11). Catalysed by enolase 1/2/3: eno (SAI6T6_1006080).
10) Phosphoenolpyruvate <=> Pyruvate. ATP + Pyruvate <=> ADP + Phosphoenolpyruvate (R00200, EC 2.7.1.40). Catalysed by pyruvate kinase: pyk (SAI6T6_1012350).

## Methionine biosynthesis, aspartate => homoserine => methionine (module M00017, complete in this genome)
1) L-Aspartate <=> 4-Phospho-L-aspartate. ATP + L-Aspartate <=> ADP + 4-Phospho-L-aspartate (R00480, EC 2.7.2.4). Catalysed by aspartate kinase: SAI6T6_1009510, lysC (SAI6T6_1010040).
2) 4-Phospho-L-aspartate <=> L-Aspartate 4-semialdehyde. L-Aspartate 4-semialdehyde + Orthophosphate + NADP+ <=> 4-Phospho-L-aspartate + NADPH + H+ (R02291, EC 1.2.1.11). Catalysed by aspartate-semialdehyde dehydrogenase: asd (SAI6T6_1010050).
3) L-Aspartate 4-semialdehyde <=> L-Homoserine. L-Homoserine + NAD+ <=> L-Aspartate 4-semialdehyde + NADH + H+ (R01773, EC 1.1.1.3). Catalysed by homoserine dehydrogenase: dhoM (SAI6T6_1009520). Alternatively: L-Homoserine + NADP+ <=> L-Aspartate 4-semialdehyde + NADPH + H+ (R01775, EC 1.1.1.3). Catalysed by homoserine dehydrogenase: dhoM.
4) L-Homoserine <=> O-Succinyl-L-homoserine. Succinyl-CoA + L-Homoserine <=> CoA + O-Succinyl-L-homoserine (R01777, EC 2.3.1.46). Catalysed by homoserine O-acetyltransferase/O-succinyltransferase: SAI6T6_1000100.
5) O-Succinyl-L-homoserine <=> L-Cystathionine. O-Succinyl-L-homoserine + L-Cysteine <=> L-Cystathionine + Succinate (R03260, EC 2.5.1.48). Catalysed by cystathionine gamma-synthase: SAI6T6_1002770.
6) From the product of step 3: L-Homoserine <=> O-Phospho-L-homoserine. ATP + L-Homoserine <=> ADP + O-Phospho-L-homoserine (R01771, EC 2.7.1.39). Catalysed by homoserine kinase: thrB (SAI6T6_1009540).
7) O-Phospho-L-homoserine <=> L-Cystathionine. Reaction R13363. No gene is listed for this step.
8) L-Cystathionine <=> L-Homocysteine. L-Cystathionine + H2O <=> L-Homocysteine + Ammonia + Pyruvate (R01286, EC 4.4.1.13). Catalysed by cysteine-S-conjugate beta-lyase: SAI6T6_1002760.
9) L-Homocysteine <=> L-Methionine. 5-Methyltetrahydrofolate + L-Homocysteine <=> Tetrahydrofolate + L-Methionine (R00946, EC 2.1.1.13). Catalysed by methionine synthase / methylenetetrahydrofolate reductase (NADH): SAI6T6_1002750. Alternatively: 5-Methyltetrahydropteroyltri-L-glutamate + L-Homocysteine <=> Tetrahydropteroyltri-L-glutamate + L-Methionine (R04405, EC 2.1.1.14). Catalysed by 5-methyltetrahydropteroyltriglutamate--homocysteine methyltransferase: metE (SAI6T6_1002740).

## Gluconeogenesis, oxaloacetate => fructose-6P (module M00003, complete in this genome)
1) Oxaloacetate <=> Phosphoenolpyruvate. ATP + Oxaloacetate <=> ADP + Phosphoenolpyruvate + CO2 (R00341, EC 4.1.1.49). Catalysed by phosphoenolpyruvate carboxykinase (ATP): pckA (SAI6T6_1013100).
2) Phosphoenolpyruvate <=> 2-Phospho-D-glycerate. Reaction R00658 (eno), as in step 9 of module M00001.
3) 2-Phospho-D-glycerate <=> 3-Phospho-D-glycerate. Reaction R01518 (SAI6T6_1002850, gpmA, gpmI), as in step 8 of module M00001.
4) 3-Phospho-D-glycerate <=> 3-Phospho-D-glyceroyl phosphate. Reaction R01512 (pgk), as in step 7 of module M00001.
5) 3-Phospho-D-glyceroyl phosphate <=> D-Glyceraldehyde 3-phosphate. Reaction R01061 (gapA1, gapA2), as in step 6 of module M00001. Alternatively: Reaction R01063 (gapA2), as in step 6 of module M00001.
6) D-Glyceraldehyde 3-phosphate <=> Glycerone phosphate. Reaction R01015 (tpiA), as in step 5 of module M00001.
7) Glycerone phosphate + D-Glyceraldehyde 3-phosphate <=> D-Fructose 1,6-bisphosphate. Reaction R01068 (fda, fba), as in step 4 of module M00001.
8) D-Fructose 1,6-bisphosphate <=> D-Fructose 6-phosphate. D-Fructose 1,6-bisphosphate + H2O <=> D-Fructose 6-phosphate + Orthophosphate (R00762, EC 3.1.3.11). Catalysed by fructose-1,6-bisphosphatase III: fbp (SAI6T6_1018670).

## Heme biosynthesis, bacteria, glutamyl-tRNA => coproporphyrin III => heme (module M00926, complete in this genome)
1) L-Glutamyl-tRNA(Glu) <=> (S)-4-Amino-5-oxopentanoate. L-Glutamyl-tRNA(Glu) + NADPH + H+ <=> (S)-4-Amino-5-oxopentanoate + tRNA(Glu) + NADP+ (R04109, EC 1.2.1.70). Catalysed by glutamyl-tRNA reductase: SAI6T6_1012130.
2) (S)-4-Amino-5-oxopentanoate <=> 5-Aminolevulinate. 5-Aminolevulinate <=> (S)-4-Amino-5-oxopentanoate (R02272, EC 5.4.3.8). Catalysed by glutamate-1-semialdehyde 2,1-aminomutase: hemL1 (SAI6T6_1012080), hemL2 (SAI6T6_1014070).
3) 5-Aminolevulinate <=> Porphobilinogen. 2 5-Aminolevulinate <=> Porphobilinogen + 2 H2O (R00036, EC 4.2.1.24). Catalysed by porphobilinogen synthase: hemB (SAI6T6_1012090).
4) Porphobilinogen <=> Hydroxymethylbilane. 4 Porphobilinogen + H2O <=> Hydroxymethylbilane + 4 Ammonia (R00084, EC 2.5.1.61). Catalysed by hydroxymethylbilane synthase: hemC (SAI6T6_1012110).
5) Hydroxymethylbilane <=> Uroporphyrinogen III. Hydroxymethylbilane <=> Uroporphyrinogen III + H2O (R03165, EC 4.2.1.75). Catalysed by uroporphyrinogen-III synthase: hemD (SAI6T6_1012100).
6) Uroporphyrinogen III <=> Coproporphyrinogen III. Uroporphyrinogen III <=> Coproporphyrinogen III + 4 CO2 (R03197, EC 4.1.1.37). Catalysed by uroporphyrinogen decarboxylase: hemE (SAI6T6_1013530).
7) Coproporphyrinogen III <=> Coproporphyrin III. Coproporphyrinogen III + 3 Oxygen <=> Coproporphyrin III + 3 Hydrogen peroxide (R04178, EC 1.3.3.15). Catalysed by protoporphyrinogen/coproporphyrinogen III oxidase: hemY (SAI6T6_1013510).
8) Coproporphyrin III <=> Fe-coproporphyrin III. Fe-coproporphyrin III + 2 H+ <=> Coproporphyrin III + Fe2+ (R11329, EC 4.99.1.9). Catalysed by protoporphyrin/coproporphyrin ferrochelatase: hemH (SAI6T6_1013520).
9) Fe-coproporphyrin III <=> Heme. Fe-coproporphyrin III + 2 Hydrogen peroxide <=> Heme + 2 CO2 + 4 H2O (R11522, EC 1.3.98.5). Catalysed by hydrogen peroxide-dependent heme synthase: SAI6T6_1004490.

## Deoxyribonucleotide biosynthesis, ADP/GDP/CDP/UDP => dATP/dGTP/dCTP/dUTP (module M00053, complete in this genome)
1) ADP <=> dADP. dADP + Thioredoxin disulfide + H2O <=> Thioredoxin + ADP (R02017, EC 1.17.4.1). Catalysed by ribonucleoside-diphosphate reductase alpha chain: nrdE (SAI6T6_1005650); ribonucleoside-diphosphate reductase beta chain: nrdF (SAI6T6_1005660).
2) dADP <=> dATP. ATP + dADP <=> ADP + dATP (R01137, EC 2.7.4.6). Catalysed by nucleoside-diphosphate kinase: ndk (SAI6T6_1010590).
3) New starting compound: GDP <=> dGDP. dGDP + Thioredoxin disulfide + H2O <=> GDP + Thioredoxin (R02019, EC 1.17.4.1). Catalysed by ribonucleoside-diphosphate reductase alpha chain: nrdE; ribonucleoside-diphosphate reductase beta chain: nrdF.
4) dGDP <=> dGTP. ATP + dGDP <=> ADP + dGTP (R01857, EC 2.7.4.6). Catalysed by nucleoside-diphosphate kinase: ndk.
5) New starting compound: CDP <=> dCDP. dCDP + Thioredoxin disulfide + H2O <=> Thioredoxin + CDP (R02024, EC 1.17.4.1). Catalysed by ribonucleoside-diphosphate reductase alpha chain: nrdE; ribonucleoside-diphosphate reductase beta chain: nrdF.
6) dCDP <=> dCTP. ATP + dCDP <=> ADP + dCTP (R02326, EC 2.7.4.6). Catalysed by nucleoside-diphosphate kinase: ndk.
7) New starting compound: UDP <=> dUDP. dUDP + Thioredoxin disulfide + H2O <=> Thioredoxin + UDP (R02018, EC 1.17.4.1). Catalysed by ribonucleoside-diphosphate reductase alpha chain: nrdE; ribonucleoside-diphosphate reductase beta chain: nrdF.
8) dUDP <=> dUTP. ATP + dUDP <=> ADP + dUTP (R02331, EC 2.7.4.6). Catalysed by nucleoside-diphosphate kinase: ndk.

## Shikimate pathway, phosphoenolpyruvate + erythrose-4P => chorismate (module M00022, complete in this genome)
1) Phosphoenolpyruvate + D-Erythrose 4-phosphate <=> 2-Dehydro-3-deoxy-D-arabino-heptonate 7-phosphate. Phosphoenolpyruvate + D-Erythrose 4-phosphate + H2O <=> 2-Dehydro-3-deoxy-D-arabino-heptonate 7-phosphate + Orthophosphate (R01826, EC 2.5.1.54). Catalysed by 3-deoxy-7-phosphoheptulonate synthase / chorismate mutase: SAI6T6_1012720.
2) 2-Dehydro-3-deoxy-D-arabino-heptonate 7-phosphate <=> 3-Dehydroquinate. 2-Dehydro-3-deoxy-D-arabino-heptonate 7-phosphate <=> 3-Dehydroquinate + Orthophosphate (R03083, EC 4.2.3.4). Catalysed by 3-dehydroquinate synthase: aroB (SAI6T6_1010570).
3) 3-Dehydroquinate <=> 3-Dehydroshikimate. 3-Dehydroquinate <=> 3-Dehydroshikimate + H2O (R03084, EC 4.2.1.10). Catalysed by 3-dehydroquinate dehydratase I: aroD (SAI6T6_1006250).
4) 3-Dehydroshikimate <=> Shikimate. Shikimate + NADP+ <=> 3-Dehydroshikimate + NADPH + H+ (R02413, EC 1.1.1.25). Catalysed by shikimate dehydrogenase: aroE (SAI6T6_1011580).
5) Shikimate <=> Shikimate 3-phosphate. ATP + Shikimate <=> ADP + Shikimate 3-phosphate (R02412, EC 2.7.1.71). Catalysed by shikimate kinase: aroK (SAI6T6_1011150).
6) Shikimate 3-phosphate <=> 5-O-(1-Carboxyvinyl)-3-phosphoshikimate. Phosphoenolpyruvate + Shikimate 3-phosphate <=> Orthophosphate + 5-O-(1-Carboxyvinyl)-3-phosphoshikimate (R03460, EC 2.5.1.19). Catalysed by 3-phosphoshikimate 1-carboxyvinyltransferase: aroA (SAI6T6_1010560).
7) 5-O-(1-Carboxyvinyl)-3-phosphoshikimate <=> Chorismate. 5-O-(1-Carboxyvinyl)-3-phosphoshikimate <=> Chorismate + Orthophosphate (R01714, EC 4.2.3.5). Catalysed by chorismate synthase: aroC (SAI6T6_1010580).

## Staphyloferrin B biosynthesis, L-serine => staphyloferrin B (module M00875, complete in this genome)
1) L-Serine <=> O-Phospho-L-serine. ATP + L-Serine <=> ADP + O-Phospho-L-serine (R12344, EC 2.7.1.225). Catalysed by L-serine kinase (ATP) / ParB family transcriptional regulator, heme-responsive regulator: SAI6T6_1000800.
2) O-Phospho-L-serine <=> N-[(2S)-2-Amino-2-carboxyethyl]-L-glutamate. O-Phospho-L-serine + L-Glutamate <=> N-[(2S)-2-Amino-2-carboxyethyl]-L-glutamate + Orthophosphate (R11705, EC 2.5.1.140). Catalysed by N-(2-amino-2-carboxyethyl)-L-glutamate synthase: sbnA (SAI6T6_1000720).
3) N-[(2S)-2-Amino-2-carboxyethyl]-L-glutamate <=> L-2,3-Diaminopropanoate. N-[(2S)-2-Amino-2-carboxyethyl]-L-glutamate + NAD+ + H2O <=> 2-Oxoglutarate + L-2,3-Diaminopropanoate + NADH + H+ (R11655, EC 1.5.1.51). Catalysed by N-[(2S)-2-amino-2-carboxyethyl]-L-glutamate dehydrogenase: SAI6T6_1000730.
4) L-2,3-Diaminopropanoate + Citrate <=> 2-[(L-Alanin-3-ylcarbamoyl)methyl]-2-hydroxybutanedioate. ATP + L-2,3-Diaminopropanoate + Citrate <=> AMP + Diphosphate + 2-[(L-Alanin-3-ylcarbamoyl)methyl]-2-hydroxybutanedioate (R12308, EC 6.3.2.54). Catalysed by L-2,3-diaminopropanoate---citrate ligase: SAI6T6_1000760.
5) 2-[(L-Alanin-3-ylcarbamoyl)methyl]-2-hydroxybutanedioate <=> 2-[(2-Aminoethylcarbamoyl)methyl]-2-hydroxybutanedioate. 2-[(L-Alanin-3-ylcarbamoyl)methyl]-2-hydroxybutanedioate <=> 2-[(2-Aminoethylcarbamoyl)methyl]-2-hydroxybutanedioate + CO2 (R12309, EC 4.1.1.117). Catalysed by 2-[(L-alanin-3-ylcarbamoyl)methyl]-2-hydroxybutanedioate decarboxylase: SAI6T6_1000790.
6) 2-[(2-Aminoethylcarbamoyl)methyl]-2-hydroxybutanedioate <=> 2-[(L-Alanin-3-ylcarbamoyl)methyl]-3-(2-aminoethylcarbamoyl)-2-hydroxypropanoate. ATP + 2-[(2-Aminoethylcarbamoyl)methyl]-2-hydroxybutanedioate + L-2,3-Diaminopropanoate <=> AMP + Diphosphate + 2-[(L-Alanin-3-ylcarbamoyl)methyl]-3-(2-aminoethylcarbamoyl)-2-hydroxypropanoate (R12311, EC 6.3.2.55). Catalysed by 2-[(L-alanin-3-ylcarbamoyl)methyl]-3-(2-aminoethylcarbamoyl)-2-hydroxypropanoate/diaminobutyryl-citryl-ethanolamine synthase: SAI6T6_1000770.
7) 2-[(L-Alanin-3-ylcarbamoyl)methyl]-3-(2-aminoethylcarbamoyl)-2-hydroxypropanoate <=> Staphyloferrin B. ATP + 2-[(L-Alanin-3-ylcarbamoyl)methyl]-3-(2-aminoethylcarbamoyl)-2-hydroxypropanoate + 2-Oxoglutarate <=> AMP + Diphosphate + Staphyloferrin B (R12312, EC 6.3.2.56). Catalysed by staphyloferrin B/achromobactin synthase: SAI6T6_1000740.

## UDP-MurNAc biosynthesis, Fru-6P => UDP-MurNAc (module M00995, complete in this genome)
1) D-Fructose 6-phosphate <=> D-Glucosamine 6-phosphate. L-Glutamine + D-Fructose 6-phosphate <=> L-Glutamate + D-Glucosamine 6-phosphate (R00768, EC 2.6.1.16). Catalysed by glutamine---fructose-6-phosphate transaminase (isomerizing): glmS (SAI6T6_1015870).
2) D-Glucosamine 6-phosphate <=> alpha-D-Glucosamine 1-phosphate. alpha-D-Glucosamine 1-phosphate <=> D-Glucosamine 6-phosphate (R02060, EC 5.4.2.10). Catalysed by phosphoglucosamine mutase: glmM (SAI6T6_1015920).
3) alpha-D-Glucosamine 1-phosphate <=> N-Acetyl-alpha-D-glucosamine 1-phosphate. Acetyl-CoA + alpha-D-Glucosamine 1-phosphate <=> CoA + N-Acetyl-alpha-D-glucosamine 1-phosphate (R05332, EC 2.3.1.157). Catalysed by bifunctional UDP-N-acetylglucosamine pyrophosphorylase / glucosamine-1-phosphate N-acetyltransferase: gcaD (SAI6T6_1003690).
4) N-Acetyl-alpha-D-glucosamine 1-phosphate <=> UDP-N-acetyl-alpha-D-glucosamine. UTP + N-Acetyl-alpha-D-glucosamine 1-phosphate <=> Diphosphate + UDP-N-acetyl-alpha-D-glucosamine (R00416, EC 2.7.7.23). Catalysed by bifunctional UDP-N-acetylglucosamine pyrophosphorylase / glucosamine-1-phosphate N-acetyltransferase: gcaD.
5) UDP-N-acetyl-alpha-D-glucosamine <=> UDP-N-acetyl-3-(1-carboxyvinyl)-D-glucosamine. Phosphoenolpyruvate + UDP-N-acetyl-alpha-D-glucosamine <=> UDP-N-acetyl-3-(1-carboxyvinyl)-D-glucosamine + Orthophosphate (R00660, EC 2.5.1.7). Catalysed by UDP-N-acetylglucosamine 1-carboxyvinyltransferase: murA1 (SAI6T6_1015430), murA2 (SAI6T6_1015600).
6) UDP-N-acetyl-3-(1-carboxyvinyl)-D-glucosamine <=> UDP-N-acetylmuramate. UDP-N-acetylmuramate + NAD+ <=> UDP-N-acetyl-3-(1-carboxyvinyl)-D-glucosamine + NADH + H+ (R03191, EC 1.3.1.98). Catalysed by UDP-N-acetylmuramate dehydrogenase: murB (SAI6T6_1005710). Alternatively: UDP-N-acetylmuramate + NADP+ <=> UDP-N-acetyl-3-(1-carboxyvinyl)-D-glucosamine + NADPH + H+ (R03192, EC 1.3.1.98). Catalysed by UDP-N-acetylmuramate dehydrogenase: murB.

## Guanine ribonucleotide biosynthesis, IMP => GDP,GTP (module M00050, complete in this genome)
1) IMP <=> Xanthosine 5'-phosphate. IMP + NAD+ + H2O <=> Xanthosine 5'-phosphate + NADH + H+ (R01130, EC 1.1.1.205). Catalysed by IMP dehydrogenase: guaB (SAI6T6_1002970).
2) Xanthosine 5'-phosphate <=> GMP. ATP + Xanthosine 5'-phosphate + Ammonia <=> AMP + Diphosphate + GMP (R01230, EC 6.3.5.2). Catalysed by GMP synthase (glutamine-hydrolysing): guaA (SAI6T6_1002980). Alternatively: ATP + Xanthosine 5'-phosphate + L-Glutamine + H2O <=> AMP + Diphosphate + GMP + L-Glutamate (R01231, EC 6.3.5.2). Catalysed by GMP synthase (glutamine-hydrolysing): guaA.
3) GMP <=> GDP. ATP + GMP <=> ADP + GDP (R00332, EC 2.7.4.8). Catalysed by guanylate kinase: gmk (SAI6T6_1008580).
4) GDP <=> GTP. ATP + GDP <=> ADP + GTP (R00330, EC 2.7.4.6). Catalysed by nucleoside-diphosphate kinase: ndk.

## Pyrimidine ribonucleotide biosynthesis, UMP => UDP/UTP,CDP/CTP (module M00052, complete in this genome)
1) UMP <=> UDP. ATP + UMP <=> ADP + UDP (R00158, EC 2.7.4.22). Catalysed by uridylate kinase: pyrH (SAI6T6_1008990).
2) UDP <=> UTP. ATP + UDP <=> ADP + UTP (R00156, EC 2.7.4.6). Catalysed by nucleoside-diphosphate kinase: ndk.
3) UTP <=> CTP. ATP + UTP + Ammonia <=> ADP + Orthophosphate + CTP (R00571, EC 6.3.4.2). Catalysed by CTP synthase: pyrG (SAI6T6_1015630). Alternatively: ATP + UTP + L-Glutamine + H2O <=> ADP + Orthophosphate + CTP + L-Glutamate (R00573, EC 6.3.4.2). Catalysed by CTP synthase: pyrG.
4) CTP <=> CDP. ATP + CDP <=> ADP + CTP (R00570, EC 2.7.4.6). Catalysed by nucleoside-diphosphate kinase: ndk.

## Coenzyme A biosynthesis, pantothenate => CoA (module M00120, complete in this genome)
1) Pantothenate <=> D-4'-Phosphopantothenate. ATP + Pantothenate <=> ADP + D-4'-Phosphopantothenate (R03018, EC 2.7.1.33). Catalysed by type II pantothenate kinase: coaW (SAI6T6_1015660).
2) D-4'-Phosphopantothenate <=> (R)-4'-Phosphopantothenoyl-L-cysteine. CTP + D-4'-Phosphopantothenate + L-Cysteine <=> CMP + Diphosphate + (R)-4'-Phosphopantothenoyl-L-cysteine (R04231, EC 6.3.2.5). Catalysed by phosphopantothenoylcysteine decarboxylase / phosphopantothenate---cysteine ligase: SAI6T6_1008590.
3) (R)-4'-Phosphopantothenoyl-L-cysteine <=> Pantetheine 4'-phosphate. (R)-4'-Phosphopantothenoyl-L-cysteine <=> Pantetheine 4'-phosphate + CO2 (R03269, EC 4.1.1.36). Catalysed by phosphopantothenoylcysteine decarboxylase / phosphopantothenate---cysteine ligase: SAI6T6_1008590.
4) Pantetheine 4'-phosphate <=> Dephospho-CoA. ATP + Pantetheine 4'-phosphate <=> Diphosphate + Dephospho-CoA (R03035, EC 2.7.7.3). Catalysed by pantetheine-phosphate adenylyltransferase: coaD (SAI6T6_1007960).
5) Dephospho-CoA <=> CoA. ATP + Dephospho-CoA <=> ADP + CoA (R00130, EC 2.7.1.24). Catalysed by dephospho-CoA kinase: coaE (SAI6T6_1012260).

## Biotin biosynthesis, pimeloyl-ACP/CoA => biotin (module M00123, complete in this genome)
1) Pimeloyl-[acyl-carrier protein] <=> 8-Amino-7-oxononanoate. Pimeloyl-[acyl-carrier protein] + L-Alanine <=> 8-Amino-7-oxononanoate + Acyl-carrier protein + CO2 (R10124, EC 2.3.1.47). Catalysed by 8-amino-7-oxononanoate synthase: SAI6T6_1017930.
2) New starting compound: Pimeloyl-CoA <=> 8-Amino-7-oxononanoate. Pimeloyl-CoA + L-Alanine <=> 8-Amino-7-oxononanoate + CoA + CO2 (R03210, EC 2.3.1.47). Catalysed by 8-amino-7-oxononanoate synthase: SAI6T6_1017930.
3) 8-Amino-7-oxononanoate <=> 7,8-Diaminononanoate. S-Adenosyl-L-methionine + 8-Amino-7-oxononanoate <=> S-Adenosyl-4-methylthio-2-oxobutanoate + 7,8-Diaminononanoate (R03231, EC 2.6.1.62). Catalysed by adenosylmethionine---8-amino-7-oxononanoate aminotransferase: bioA (SAI6T6_1017950).
4) 7,8-Diaminononanoate <=> Dethiobiotin. ATP + 7,8-Diaminononanoate + CO2 <=> ADP + Orthophosphate + Dethiobiotin (R03182, EC 6.3.3.3). Catalysed by dethiobiotin synthetase: bioD (SAI6T6_1017960).
5) Dethiobiotin <=> Biotin. Dethiobiotin + Sulfur donor + 2 S-Adenosyl-L-methionine + 2 e- + 2 H+ <=> Biotin + 2 L-Methionine + 2 5'-Deoxyadenosine (R01078, EC 2.8.1.6). Catalysed by biotin synthase: bioB (SAI6T6_1017940).

## Staphyloxanthin biosynthesis, bacteria, farnesyl-PP => staphyloxanthin (module M01038, complete in this genome)
1) trans,trans-Farnesyl diphosphate <=> Presqualene diphosphate. 2 trans,trans-Farnesyl diphosphate <=> Diphosphate + Presqualene diphosphate (R00702, EC 2.5.1.96). Catalysed by 4,4'-diapophytoene synthase: SAI6T6_1019020.
2) Presqualene diphosphate <=> 4,4'-Diapophytoene. Presqualene diphosphate <=> 4,4'-Diapophytoene + Diphosphate (R09793, EC 2.5.1.96). Catalysed by 4,4'-diapophytoene synthase: SAI6T6_1019020.
3) 4,4'-Diapophytoene <=> 4,4'-Diaponeurosporene. 4,4'-Diapophytoene + 3 FAD <=> 4,4'-Diaponeurosporene + 3 FADH2 (R07653, EC 1.3.8.2). Catalysed by 4,4'-diapophytoene desaturase: crtN (SAI6T6_1019010).
4) 4,4'-Diaponeurosporene <=> 4,4'-Diaponeurosporen-4-al. 4,4'-Diaponeurosporene + 2 Reduced acceptor + 2 Oxygen <=> 4,4'-Diaponeurosporen-4-al + 2 Acceptor + 3 H2O (R09727, EC 1.14.99.44). Catalysed by diapolycopene oxygenase: crtP (SAI6T6_1019040).
5) 4,4'-Diaponeurosporen-4-al <=> 4,4'-Diaponeurosporenic acid. 4,4'-Diaponeurosporen-4-al + Reduced acceptor + Oxygen <=> 4,4'-Diaponeurosporenic acid + Acceptor + H2O (R09728, EC 1.2.99.-). Catalysed by 4,4'-diapolycopenoate synthase / 4,4'-diaponeurosporenal dehydrogenase: aldH (SAI6T6_1014550); diapolycopene oxygenase: crtP.
6) 4,4'-Diaponeurosporenic acid <=> Glucosyl-4,4'-diaponeurosporenoate (R07655, EC 2.4.1.-). Catalysed by 4,4'-diaponeurosporenoate glycosyltransferase: crtQ (SAI6T6_1019030).
7) Glucosyl-4,4'-diaponeurosporenoate <=> Staphyloxanthin (R07656, EC 2.3.1.-). Catalysed by glycosyl-4,4'-diaponeurosporenoate acyltransferase: SAI6T6_1019050.

## Adenine ribonucleotide biosynthesis, IMP => ADP,ATP (module M00049, complete in this genome)
1) IMP <=> N6-(1,2-Dicarboxyethyl)-AMP. GTP + IMP + L-Aspartate <=> GDP + Orthophosphate + N6-(1,2-Dicarboxyethyl)-AMP (R01135, EC 6.3.4.4). Catalysed by adenylosuccinate synthase: purA (SAI6T6_1000140).
2) N6-(1,2-Dicarboxyethyl)-AMP <=> AMP. N6-(1,2-Dicarboxyethyl)-AMP <=> Fumarate + AMP (R01083, EC 4.3.2.2). Catalysed by adenylosuccinate lyase: purB (SAI6T6_1014440).
3) AMP <=> ADP. ATP + AMP <=> 2 ADP (R00127, EC 2.7.4.3). Catalysed by adenylate kinase: adk (SAI6T6_1016490).
4) ADP <=> ATP. ATP + NDP <=> ADP + Nucleoside triphosphate (R00331, EC 2.7.4.6). Catalysed by nucleoside-diphosphate kinase: ndk.

## C1-unit interconversion, prokaryotes (module M00140, complete in this genome)
1) Tetrahydrofolate <=> 5,10-Methylenetetrahydrofolate. 5,10-Methylenetetrahydrofolate + Glycine + H2O <=> Tetrahydrofolate + L-Serine (R00945, EC 2.1.2.1). Catalysed by glycine hydroxymethyltransferase: glyA (SAI6T6_1015520).
2) 5,10-Methylenetetrahydrofolate <=> 5,10-Methenyltetrahydrofolate. 5,10-Methylenetetrahydrofolate + NADP+ <=> 5,10-Methenyltetrahydrofolate + NADPH (R01220, EC 1.5.1.5). Catalysed by methylenetetrahydrofolate dehydrogenase (NADP+) / methenyltetrahydrofolate cyclohydrolase: folD (SAI6T6_1007500).
3) 5,10-Methenyltetrahydrofolate <=> 10-Formyltetrahydrofolate. 5,10-Methenyltetrahydrofolate + H2O <=> 10-Formyltetrahydrofolate + H+ (R01655, EC 3.5.4.9). Catalysed by methylenetetrahydrofolate dehydrogenase (NADP+) / methenyltetrahydrofolate cyclohydrolase: folD.
4) 10-Formyltetrahydrofolate <=> Tetrahydrofolate. Tetrahydrofolate + Formate + ATP <=> ADP + Orthophosphate + 10-Formyltetrahydrofolate (R00943, EC 6.3.4.3). Catalysed by formate--tetrahydrofolate ligase: fhs (SAI6T6_1012670).

## Formaldehyde assimilation, ribulose monophosphate pathway (module M00345, complete in this genome)
1) D-Ribulose 5-phosphate + Formaldehyde <=> D-arabino-Hex-3-ulose 6-phosphate (R05338, EC 4.1.2.43). Catalysed by 3-hexulose-6-phosphate synthase: SAI6T6_1004380.
2) D-arabino-Hex-3-ulose 6-phosphate <=> D-Fructose 6-phosphate (R05339, EC 5.3.1.27). Catalysed by 6-phospho-3-hexuloisomerase: SAI6T6_1004390.
3) D-Fructose 6-phosphate <=> D-Fructose 1,6-bisphosphate. Reaction R00756 (pfkA), as in step 3 of module M00001.
4) D-Fructose 1,6-bisphosphate <=> D-Glyceraldehyde 3-phosphate. Reaction R01068 (fda, fba), as in step 4 of module M00001.

## Histidine degradation, histidine => N-formiminoglutamate => glutamate (module M00045, complete in this genome)
1) L-Histidine <=> Urocanate. L-Histidine <=> Urocanate + Ammonia (R01168, EC 4.3.1.3). Catalysed by histidine ammonia-lyase: hutH (SAI6T6_1000070).
2) Urocanate <=> 4-Imidazolone-5-propanoate. 4-Imidazolone-5-propanoate <=> Urocanate + H2O (R02914, EC 4.2.1.49). Catalysed by urocanate hydratase: hutU (SAI6T6_1017190).
3) 4-Imidazolone-5-propanoate <=> N-Formimino-L-glutamate. 4-Imidazolone-5-propanoate + H2O <=> N-Formimino-L-glutamate (R02288, EC 3.5.2.7). Catalysed by imidazolonepropionase: hutI (SAI6T6_1017180).
4) N-Formimino-L-glutamate <=> N-Formyl-L-glutamate. Reaction R02286. No gene is listed for this step.
5) N-Formyl-L-glutamate <=> L-Glutamate. Reaction R00525. No gene is listed for this step.
